Cardiolipin Biosynthesis CL(8:0/a-21:0/23:0/i-24:0) (SMP0369283)

Organism: Homo sapiens
Category: Metabolite Pathway / Metabolic

Summary
Cardiolipin (CL) is an important component of the inner mitochondrial membrane where it constitutes about 20% of the total lipid composition. It is essential for the optimal function of numerous enzymes that are involved in mitochondrial energy metabolism (Wikipedia). Cardiolipin biosynthesis occurs mainly in the mitochondria, but there also exists an alternative synthesis route for CDP-diacylglycerol that takes place in the endoplasmic reticulum. This second route may supplement this pathway. All membrane-localized enzymes are coloured dark green in the image. First, dihydroxyacetone phosphate (or glycerone phosphate) from glycolysis is used by the cytosolic enzyme glycerol-3-phosphate dehydrogenase [NAD(+)] to synthesize sn-glycerol 3-phosphate. Second, the mitochondrial outer membrane enzyme glycerol-3-phosphate acyltransferase esterifies an acyl-group to the sn-1 position of sn-glycerol 3-phosphate to form 1-acyl-sn-glycerol 3-phosphate (lysophosphatidic acid or LPA). Third, the enzyme 1-acyl-sn-glycerol-3-phosphate acyltransferase converts LPA into phosphatidic acid (PA or 1,2-diacyl-sn-glycerol 3-phosphate) by esterifying an acyl-group to the sn-2 position of the glycerol backbone. PA is then transferred to the inner mitochondrial membrane to continue cardiolipin synthesis. Fourth, magnesium-dependent phosphatidate cytidylyltransferase catalyzes the conversion of PA into CDP-diacylglycerol. Fifth, CDP-diacylglycerol--glycerol-3-phosphate 3-phosphatidyltransferase synthesizes phosphatidylglycerophosphate (PGP). Sixth, phosphatidylglycerophosphatase and protein-tyrosine phosphatase dephosphorylates PGP to form phosphatidylglycerol (PG). Last, cardiolipin synthase catalyzes the synthesis of cardiolipin by transferring a phosphatidyl group from a second CDP-diacylglycerol to PG. It requires a divalent metal cation cofactor.

Reactions among these elements
1. Dihydroxyacetone phosphate + NADH => Glycerol 3-phosphate + NAD; catalyst: Glycerol-3-phosphate dehydrogenase [NAD(+)], cytoplasmic (GPD1)
2. Octanoyl-CoA + Glycerol 3-phosphate => Coenzyme A + LysoPA(8:0/0:0); catalyst: Glycerol-3-phosphate acyltransferase (GPAM)
3. LysoPA(8:0/0:0) + Anteisoheneicosanoyl-CoA => Coenzyme A + PA(8:0/a-21:0); catalyst: 1-Acyl-sn-glycerol-3-phosphate acyltransferase epsilon

Proteins
Glycerol-3-phosphate dehydrogenase [NAD(+)], cytoplasmic (GPD1, P21695); 1-Acyl-sn-glycerol-3-phosphate acyltransferase epsilon (AGPAT5, Q9NUQ2); Phosphatidate cytidylyltransferase 2 (CDS2, O95674); CDP-diacylglycerol--glycerol-3-phosphate 3-phosphatidyltransferase, mitochondrial (PGS1, Q32NB8); Phosphatidylglycerophosphatase and protein-tyrosine phosphatase 1 (PTPMT1, Q8WUK0); Cardiolipin synthase (CRLS1, Q9UJA2); Glycerol-3-phosphate acyltransferase

Genes in the diagram
GPAM

Metabolites
Anteisoheneicosanoyl-CoA; Coenzyme A; Cytidine monophosphate; Cytidine triphosphate; Dihydroxyacetone phosphate; Glycerol 3-phosphate; Hydrogen Ion; LysoPA(8:0/0:0); NAD; NADH; Octanoyl-CoA; PA(8:0/a-21:0); PG(16:0/16:0); Phosphate; Pyrophosphate; Water

References
PMID 16678169, PMID 21173190, PMID 22409430, PMID 16460752, PMID 24549054, PMID 7772607, PMID 14702039, PMID 17974005